Fatty acid elongation in Yarrowia lipolytica
Subsystem of v4.1.2 (Halion1/dFBA-Y.lipo), a genome-scale metabolic model of Yarrowia lipolytica. It holds 42 reactions and 7 genes.

1. peroxisomal acyl-CoA thioesterase (y000844), EC 3.1.2.2
   decanoyl-CoA + H2O => coenzyme A + decanoate + H+  (peroxisome)
   Genes: YALI0F14729g
   Evidence: PMID 10092594
   Note: Reaction included due to orthology with S. cerevisiae gene, added by getModelFromHomology

2. peroxisomal acyl-CoA thioesterase (y000845), EC 3.1.2.2
   H2O + lauroyl-CoA => coenzyme A + H+ + laurate  (peroxisome)
   Genes: YALI0F14729g
   Evidence: PMID 10092594
   Note: Reaction included due to orthology with S. cerevisiae gene, added by getModelFromHomology

3. peroxisomal acyl-CoA thioesterase (y000847), EC 3.1.2.2
   H2O + palmitoyl-CoA => coenzyme A + H+ + palmitate  (peroxisome)
   Genes: YALI0F14729g
   Evidence: PMID 10092594
   Note: Reaction included due to orthology with S. cerevisiae gene, added by getModelFromHomology

4. peroxisomal acyl-CoA thioesterase (y000848), EC 3.1.2.2
   H2O + myristoyl-CoA => coenzyme A + H+ + myristate  (peroxisome)
   Genes: YALI0F14729g
   Evidence: PMID 10092594
   Note: Reaction included due to orthology with S. cerevisiae gene, added by getModelFromHomology

5. peroxisomal acyl-CoA thioesterase (y000849), EC 3.1.2.2
   H2O + stearoyl-CoA => coenzyme A + H+ + stearate  (peroxisome)
   Genes: YALI0F14729g
   Evidence: PMID 10092594
   Note: Reaction included due to orthology with S. cerevisiae gene, added by getModelFromHomology

6. peroxisomal acyl-CoA thioesterase (y000850), EC 3.1.2.2
   H2O + octanoyl-CoA => coenzyme A + H+ + octanoate  (peroxisome)
   Genes: YALI0F14729g
   Evidence: PMID 10092594
   Note: Reaction included due to orthology with S. cerevisiae gene, added by getModelFromHomology

7. enoyl-ACP reductase (butanoyl-ACP) (y002151), EC 1.3.1.104
   H+ + NADPH + trans-but-2-enoyl-ACP => NADP(+) + butanoyl-ACP  (mitochondrion)
   Genes: YALI0C19624g
   Evidence: PMID 11509667
   Note: Reaction included due to orthology and bidirectional BLAST with S. cerevisiae gene, added by getModelFromHomology

8. enoyl-ACP reductase (hexanoyl-ACP) (y002152), EC 1.3.1.104
   H+ + NADPH + trans-hex-2-enoyl-ACP => NADP(+) + hexanoyl-ACP  (mitochondrion)
   Genes: YALI0C19624g
   Evidence: PMID 11509667
   Note: Reaction included due to orthology and bidirectional BLAST with S. cerevisiae gene, added by getModelFromHomology

9. enoyl-ACP reductase (octanoyl-ACP) (y002153), EC 1.3.1.104
   H+ + NADPH + trans-oct-2-enoyl-ACP => NADP(+) + octanoyl-ACP  (mitochondrion)
   Genes: YALI0C19624g
   Evidence: PMID 11509667
   Note: Reaction included due to orthology and bidirectional BLAST with S. cerevisiae gene, added by getModelFromHomology

10. elongase I (3-oxotetradecanoyl-CoA) (y002154), EC 2.3.1.199
   lauroyl-CoA + malonyl-CoA + H+ => carbon dioxide + coenzyme A + 3-oxotetradecanoyl-CoA  (endoplasmic reticulum membrane)
   Genes: YALI0B20196g
   Evidence: PMID 22345606
   Note: Reaction included due to bidirectional BLAST with S. cerevisiae gene, added by getModelFromHomology

11. B-ketoacyl-CoA reductase ((S)-3-hydroxytetradecanoyl-CoA) (y002161), EC 1.1.1.330
   H+ + 3-oxotetradecanoyl-CoA + NADPH => NADP(+) + (S)-3-hydroxytetradecanoyl-CoA  (endoplasmic reticulum membrane)
   Genes: YALI0A06787g
   Evidence: PMID 22345606
   Note: Reaction included due to orthology and bidirectional BLAST with S. cerevisiae gene, added by getModelFromHomology

12. B-hydroxyacyl-CoA dehydratase (trans-tetradec-2-enoyl-CoA) (y002168), EC 4.2.1.134
   (S)-3-hydroxytetradecanoyl-CoA <=> H2O + trans-tetradec-2-enoyl-CoA  (endoplasmic reticulum membrane)
   Genes: YALI0F11935g
   Evidence: PMID 22345606
   Note: Reaction included due to orthology with S. cerevisiae gene, added by getModelFromHomology

13. trans-2-enoyl-CoA reductase (n-C14:0CoA) (y002175), EC 1.3.1.93
   H+ + NADPH + trans-tetradec-2-enoyl-CoA => myristoyl-CoA + NADP(+)  (endoplasmic reticulum membrane)
   Genes: YALI0A04983g
   Evidence: PMID 22345606
   Note: Reaction included due to orthology with S. cerevisiae gene, added by getModelFromHomology

14. elongase I (3-oxopalmitoyl-CoA) (y002155), EC 2.3.1.199
   malonyl-CoA + H+ + myristoyl-CoA => carbon dioxide + coenzyme A + 3-oxopalmitoyl-CoA  (endoplasmic reticulum membrane)
   Genes: YALI0B20196g
   Evidence: PMID 22345606
   Note: Reaction included due to bidirectional BLAST with S. cerevisiae gene, added by getModelFromHomology

15. B-ketoacyl-CoA reductase ((S)-3-hydroxypalmitoyl-CoA) (y002162), EC 1.1.1.330
   H+ + 3-oxopalmitoyl-CoA + NADPH => NADP(+) + (S)-3-hydroxypalmitoyl-CoA  (endoplasmic reticulum membrane)
   Genes: YALI0A06787g
   Evidence: PMID 22345606
   Note: Reaction included due to orthology and bidirectional BLAST with S. cerevisiae gene, added by getModelFromHomology

16. B-hydroxyacyl-CoA dehydratase (trans-hexadec-2-enoyl-CoA) (y002169), EC 4.2.1.134
   (S)-3-hydroxypalmitoyl-CoA <=> H2O + trans-hexadec-2-enoyl-CoA  (endoplasmic reticulum membrane)
   Genes: YALI0F11935g
   Evidence: PMID 22345606
   Note: Reaction included due to orthology with S. cerevisiae gene, added by getModelFromHomology

17. trans-2-enoyl-CoA reductase (n-C16:0CoA) (y002176), EC 1.3.1.93
   H+ + NADPH + trans-hexadec-2-enoyl-CoA => palmitoyl-CoA + NADP(+)  (endoplasmic reticulum membrane)
   Genes: YALI0A04983g
   Evidence: PMID 22345606
   Note: Reaction included due to orthology with S. cerevisiae gene, added by getModelFromHomology

18. elongase II (3-oxooctadecanoyl-CoA) (y002156), EC 2.3.1.199
   malonyl-CoA + H+ + palmitoyl-CoA => carbon dioxide + coenzyme A + 3-oxooctadecanoyl-CoA  (endoplasmic reticulum membrane)
   Genes: YALI0B20196g
   Evidence: PMID 22345606
   Note: Reaction included due to bidirectional BLAST with S. cerevisiae gene, added by getModelFromHomology

19. B-ketoacyl-CoA reductase (3-hydroxyoctadecanoyl-CoA) (y002163), EC 1.1.1.330
   H+ + 3-oxooctadecanoyl-CoA + NADPH => NADP(+) + 3-hydroxyoctadecanoyl-CoA  (endoplasmic reticulum membrane)
   Genes: YALI0A06787g
   Evidence: PMID 22345606
   Note: Reaction included due to orthology and bidirectional BLAST with S. cerevisiae gene, added by getModelFromHomology

20. B-hydroxyacyl-CoA dehydratase (trans-octadec-2-enoyl-CoA) (y002170), EC 4.2.1.134
   3-hydroxyoctadecanoyl-CoA <=> H2O + trans-octadec-2-enoyl-CoA  (endoplasmic reticulum membrane)
   Genes: YALI0F11935g
   Evidence: PMID 22345606
   Note: Reaction included due to orthology with S. cerevisiae gene, added by getModelFromHomology

21. trans-2-enoyl-CoA reductase (n-C18:0CoA) (y002177), EC 1.3.1.93
   H+ + NADPH + trans-octadec-2-enoyl-CoA => stearoyl-CoA + NADP(+)  (endoplasmic reticulum membrane)
   Genes: YALI0A04983g
   Evidence: PMID 22345606
   Note: Reaction included due to orthology with S. cerevisiae gene, added by getModelFromHomology

22. elongase II or III (3-oxoicosanoyl-CoA) (y002157), EC 2.3.1.199
   malonyl-CoA + H+ + stearoyl-CoA => carbon dioxide + coenzyme A + 3-oxoicosanoyl-CoA  (endoplasmic reticulum membrane)
   Genes: YALI0B20196g
   Evidence: PMID 22345606
   Note: Reaction included due to orthology and bidirectional BLAST with S. cerevisiae gene, added by getModelFromHomology

23. B-ketoacyl-CoA reductase (3-hydroxyicosanoyl-CoA) (y002164), EC 1.1.1.330
   H+ + 3-oxoicosanoyl-CoA + NADPH => NADP(+) + 3-hydroxyicosanoyl-CoA  (endoplasmic reticulum membrane)
   Genes: YALI0A06787g
   Evidence: PMID 22345606
   Note: Reaction included due to orthology and bidirectional BLAST with S. cerevisiae gene, added by getModelFromHomology

24. B-hydroxyacyl-CoA dehydratase (trans-icos-2-enoyl-CoA) (y002171), EC 4.2.1.134
   3-hydroxyicosanoyl-CoA <=> H2O + trans-icos-2-enoyl-CoA  (endoplasmic reticulum membrane)
   Genes: YALI0F11935g
   Evidence: PMID 22345606
   Note: Reaction included due to orthology with S. cerevisiae gene, added by getModelFromHomology

25. trans-2-enoyl-CoA reductase (n-C20:0CoA) (y002178), EC 1.3.1.93
   H+ + NADPH + trans-icos-2-enoyl-CoA => icosanoyl-CoA + NADP(+)  (endoplasmic reticulum membrane)
   Genes: YALI0A04983g
   Evidence: PMID 22345606
   Note: Reaction included due to orthology with S. cerevisiae gene, added by getModelFromHomology

26. elongase II or III (3-oxodocosanoyl-CoA) (y002158), EC 2.3.1.199
   malonyl-CoA + H+ + icosanoyl-CoA => carbon dioxide + coenzyme A + 3-oxodocosanoyl-CoA  (endoplasmic reticulum membrane)
   Genes: YALI0B20196g
   Evidence: PMID 22345606
   Note: Reaction included due to orthology and bidirectional BLAST with S. cerevisiae gene, added by getModelFromHomology

27. B-ketoacyl-CoA reductase (3-hydroxydocosanoyl-CoA) (y002165), EC 1.1.1.330
   H+ + 3-oxodocosanoyl-CoA + NADPH => NADP(+) + 3-hydroxydocosanoyl-CoA  (endoplasmic reticulum membrane)
   Genes: YALI0A06787g
   Evidence: PMID 22345606
   Note: Reaction included due to orthology and bidirectional BLAST with S. cerevisiae gene, added by getModelFromHomology

28. B-hydroxyacyl-CoA dehydratase (trans-docos-2-enoyl-CoA) (y002172), EC 4.2.1.134
   3-hydroxydocosanoyl-CoA <=> H2O + trans-docos-2-enoyl-CoA  (endoplasmic reticulum membrane)
   Genes: YALI0F11935g
   Evidence: PMID 22345606
   Note: Reaction included due to orthology with S. cerevisiae gene, added by getModelFromHomology

29. trans-2-enoyl-CoA reductase (n-C22:0CoA) (y002179), EC 1.3.1.93
   H+ + NADPH + trans-docos-2-enoyl-CoA => docosanoyl-CoA + NADP(+)  (endoplasmic reticulum membrane)
   Genes: YALI0A04983g
   Evidence: PMID 22345606
   Note: Reaction included due to orthology with S. cerevisiae gene, added by getModelFromHomology

30. elongase II or III (3-oxotetracosanoyl-CoA) (y002159), EC 2.3.1.199
   malonyl-CoA + H+ + docosanoyl-CoA => carbon dioxide + coenzyme A + 3-oxotetracosanoyl-CoA  (endoplasmic reticulum membrane)
   Genes: YALI0B20196g
   Evidence: PMID 22345606
   Note: Reaction included due to orthology and bidirectional BLAST with S. cerevisiae gene, added by getModelFromHomology

31. B-ketoacyl-CoA reductase (3-hydroxytetracosanoyl-CoA) (y002166), EC 1.1.1.330
   H+ + 3-oxotetracosanoyl-CoA + NADPH => NADP(+) + 3-hydroxytetracosanoyl-CoA  (endoplasmic reticulum membrane)
   Genes: YALI0A06787g
   Evidence: PMID 22345606
   Note: Reaction included due to orthology and bidirectional BLAST with S. cerevisiae gene, added by getModelFromHomology

32. B-hydroxyacyl-CoA dehydratase (trans-tetracos-2-enoyl-CoA) (y002173), EC 4.2.1.134
   3-hydroxytetracosanoyl-CoA <=> H2O + trans-tetracos-2-enoyl-CoA  (endoplasmic reticulum membrane)
   Genes: YALI0F11935g
   Evidence: PMID 22345606
   Note: Reaction included due to orthology with S. cerevisiae gene, added by getModelFromHomology

33. trans-2-enoyl-CoA reductase (n-C24:0CoA) (y002180), EC 1.3.1.93
   H+ + NADPH + trans-tetracos-2-enoyl-CoA => tetracosanoyl-CoA + NADP(+)  (endoplasmic reticulum membrane)
   Genes: YALI0A04983g
   Evidence: PMID 22345606
   Note: Reaction included due to orthology with S. cerevisiae gene, added by getModelFromHomology

34. elongase III (3-oxohexacosanoyl-CoA) (y002160), EC 2.3.1.199
   malonyl-CoA + H+ + tetracosanoyl-CoA => carbon dioxide + coenzyme A + 3-oxohexacosanoyl-CoA  (endoplasmic reticulum membrane)
   Genes: YALI0B20196g
   Evidence: PMID 22345606
   Note: Reaction included due to orthology and bidirectional BLAST with S. cerevisiae gene, added by getModelFromHomology

35. B-ketoacyl-CoA reductase ((S)-3-hydroxyhexacosanoyl-CoA) (y002167), EC 1.1.1.330
   H+ + 3-oxohexacosanoyl-CoA + NADPH => NADP(+) + (S)-3-hydroxyhexacosanoyl-CoA  (endoplasmic reticulum membrane)
   Genes: YALI0A06787g
   Evidence: PMID 22345606
   Note: Reaction included due to orthology and bidirectional BLAST with S. cerevisiae gene, added by getModelFromHomology

36. B-hydroxyacyl-CoA dehydratase (trans-hexacos-2-enoyl-CoA) (y002174), EC 4.2.1.134
   (S)-3-hydroxyhexacosanoyl-CoA <=> H2O + trans-hexacos-2-enoyl-CoA  (endoplasmic reticulum membrane)
   Genes: YALI0F11935g
   Evidence: PMID 22345606
   Note: Reaction included due to orthology with S. cerevisiae gene, added by getModelFromHomology

37. trans-2-enoyl-CoA reductase (n-C26:0CoA) (y002181), EC 1.3.1.93
   H+ + NADPH + trans-hexacos-2-enoyl-CoA => NADP(+) + hexacosanoyl-CoA  (endoplasmic reticulum membrane)
   Genes: YALI0A04983g
   Evidence: PMID 22345606
   Note: Reaction included due to orthology with S. cerevisiae gene, added by getModelFromHomology

38. peroxisomal acyl-CoA thioesterase (4:0) (y002232), EC 3.1.2.2
   H2O + butanoyl-CoA => coenzyme A + H+ + butyrate  (peroxisome)
   Genes: YALI0F14729g
   Evidence: PMID 16490786
   Note: Reaction included due to orthology with S. cerevisiae gene, added by getModelFromHomology

39. peroxisomal acyl-CoA thioesterase (6:0) (y002233), EC 3.1.2.2
   H2O + hexanoyl-CoA => coenzyme A + H+ + hexanoate  (peroxisome)
   Genes: YALI0F14729g
   Evidence: PMID 16490786
   Note: Reaction included due to orthology with S. cerevisiae gene, added by getModelFromHomology

40. peroxisomal acyl-CoA thioesterase (16:1) (y002234), EC 3.1.2.2
   H2O + palmitoleoyl-CoA => coenzyme A + H+ + palmitoleate  (peroxisome)
   Genes: YALI0F14729g
   Evidence: PMID 16490786
   Note: Reaction included due to orthology with S. cerevisiae gene, added by getModelFromHomology

41. peroxisomal acyl-CoA thioesterase (18:1) (y002235), EC 3.1.2.2
   H2O + oleoyl-CoA => coenzyme A + H+ + oleate  (peroxisome)
   Genes: YALI0F14729g
   Evidence: PMID 16490786
   Note: Reaction included due to orthology with S. cerevisiae gene, added by getModelFromHomology

42. oleoyl-CoA desaturase (n-C18:1CoA - n-C18:2CoA), ER membrane (y300009), EC 1.14.19.1
   H+ + oxygen + NADH + oleoyl-CoA => 2 H2O + NAD + linoleoyl-CoA  (endoplasmic reticulum membrane)
   Genes: YALI0C05951g
   Note: Manual curation from iYali4